One subsystem of bin_151 (msysbio/microbetag), a genome-scale metabolic model of an organism or community that the file does not name: 9 reactions and 6 genes.
The model file names no subsystems; reactions are grouped by the subsystem or pathway that their identifiers have in BiGG, VMH, KEGG or MetaCyc, so a group may be only a fragment of its pathway.

1. Glycogen synthase  ADPGlc   4 units
   4 ADPglucose → 4 ADP + Glycogen 4 units linear glucan + 4 H+  (cytosol)

2. 1 4 alpha glucan branching enzyme  glyg4n   bglyg4n
   Glycogen 4 units linear glucan → Branching glycogen 4 units  (cytosol)
   Genes: c_000000031018_13

3. Glycogen phosphorylase  4 units
   Branching glycogen 4 units + 4 Phosphate → 4 D-Glucose 1-phosphate  (cytosol)

4. Glycogen debranching enzyme  bglyg4n   glyg4n
   Branching glycogen 4 units → Glycogen 4 units linear glucan  (cytosol)

5. Alpha glucosidase, EC 3.2.1.20
   H2O + Maltose → 2 D-Glucose  (cytosol)
   Genes: c_000000231325_1 or c_000000343733_3
   KEGG R00028; MetaNetX MNXR101350

6. Maltose 6  phosphate glucosidase, EC 3.2.1.122
   H2O + Maltose 6'-phosphate ⇌ D-Glucose 6-phosphate + D-Glucose  (cytosol)
   Rhea 20421, 20422; KEGG R00838, R06115; MetaNetX MNXR101336

7. Maltose phosphorylase, EC 2.4.1.8
   Maltose + Phosphate → Beta D Glucose 1 phosphate + D-Glucose  (cytosol)
   Genes: c_000000031018_7
   Rhea 21116, 21117; KEGG R01555, R06040; MetaNetX MNXR101717

8. PGMT_2
   Beta D Glucose 1 phosphate → D-Glucose 6-phosphate  (cytosol)
   Genes: c_000000063512_5

9. MNXR86162
   Maltose + Phosphate → H2O + Maltose 6'-phosphate  (cytosol)
   Genes: c_000000041257_10

Genes: c_000000031018_13, c_000000231325_1, c_000000343733_3, c_000000031018_7, c_000000041257_10, c_000000063512_5

Subsystem: Starch and sucrose metabolism